165186.0 (lanl/friendlyNets): Valine, leucine and isoleucine biosynthesis
Organism: uncultured Ruminococcus sp.
10 reactions and 22 genes.
The model file names no subsystems; reactions are grouped by the subsystem or pathway that their identifiers have in BiGG, VMH, KEGG or MetaCyc, so a group may be only a fragment of its pathway.

reaction | equation | compartment | EC | gene rule | PMID
rxn00902_c0: acetyl-CoA:3-methyl-2-oxobutanoate C-acetyltransferase (thioester-hydrolysing, carboxymethyl-forming) | H2O + Acetyl-CoA + 3-Methyl-2-oxobutanoate → 2-Isopropylmalate + CoA + H+ | cytosol | 2.3.3.13, 4.1.3.12 | SCI85547.1 or SCJ64450.1 or SCJ35068.1 | -
rxn02789_c0: 2-Isopropylmalate hydro-lyase | 2-Isopropylmalate ⇌ H2O + 2-Isopropylmaleate | cytosol | 4.2.1.33 | SCI46134.1 or SCJ64428.1 or ((SCI46134.1 or SCJ64428.1) and (SCJ64441.1 or SCI46105.1)) or SCJ64441.1 or SCI46105.1 | -
rxn02811_c0: 3-Isopropylmalate hydro-lyase | 3-Isopropylmalate ⇌ 2-Isopropylmaleate + H2O | cytosol | 4.2.1.33 | SCI46134.1 or SCJ64428.1 or ((SCI46134.1 or SCJ64428.1) and (SCJ64441.1 or SCI46105.1)) or SCJ64441.1 or SCI46105.1 | -
rxn03435_c0: (R)-2,3-Dihydroxy-3-methylpentanoate:NADP+ oxidoreductase (isomerizing) | 2,3-Dihydroxy-3-methylvalerate + NADP ⇌ (R)-3-Hydroxy-3-methyl-2-oxopentanoate + NADPH + H+ | cytosol | 1.1.1.86 | SCJ37713.1 or SCI23263.1 | -
rxn03062_c0: 3-Isopropylmalate:NAD+ oxidoreductase | NAD + 3-Isopropylmalate ⇌ 2-isopropyl-3-oxosuccinate + NADH + H+ | cytosol | 1.1.1.85 | SCI81023.1 or SCJ64412.1 | -
rxn01208_c0: 2-Oxo-4-methyl-3-carboxypentanoate decarboxylation | H+ + 2-isopropyl-3-oxosuccinate → CO2 + 4MOP | cytosol | - | - | -
rxn03437_c0: (R)-2,3-Dihydroxy-3-methylpentanoate hydro-lyase | 2,3-Dihydroxy-3-methylvalerate → H2O + 3MOP | cytosol | 4.2.1.9 | SCI81002.1 or SCI10979.1 or SCJ37798.1 or SCI22393.1 | -
rxn00735_c0: (2R,3S)-3-methylmalate:NAD+ oxidoreductase | NADH + CO2 + 2-Oxobutyrate ⇌ D-erythro-3-Methylmalate + NAD | cytosol | 1.1.1.85 | SCI81023.1 or SCJ64412.1 | -
rxn03068_c0: (R)-2,3-Dihydroxy-3-methylbutanoate:NADP+ oxidoreductase (isomerizing) | NADP + 2,3-Dihydroxy-isovalerate ⇌ 2-Oxo-3-hydroxyisovalerate + NADPH + H+ | cytosol | 1.1.1.86 | SCJ37713.1 or SCI23263.1 | -
rxn08043_c0: pyruvate:2-oxobutanoate acetaldehydetransferase (decarboxylating) | Pyruvate + H+ + 2-Oxobutyrate → 2-Aceto-2-hydroxybutanoate + CO2 | cytosol | 2.2.1.6 | SCI80970.1 or SCJ37749.1 or SCI45140.1 or SCI13525.1 or SCI23240.1 or SCJ37769.1 or SCI45166.1 | -